A KEGG organism pathway
Organism: Brevundimonas sp. MF30-B (Prokaryotes > Bacteria > Alphaproteobacteria > Brevundimonas)
Projected from a reference pathway through KEGG orthologs, so not all of it need apply to this organism.
Only part of this genome's gene assignments is listed here.

Reaction sequence 1:
1) Acetyl-CoA + Oxaloacetate <=> Citrate. Citrate + CoA <=> Acetyl-CoA + H2O + Oxaloacetate (R00351, EC 2.3.3.1). Catalysed by citrate synthase: gltA (E4M01_09270).
2) Citrate <=> cis-Aconitate. Citrate <=> cis-Aconitate + H2O (R01325, EC 4.2.1.3). Catalysed by aconitate hydratase: acnA (E4M01_01360).
3) cis-Aconitate <=> Isocitrate. Isocitrate <=> cis-Aconitate + H2O (R01900, EC 4.2.1.3). Catalysed by aconitate hydratase: acnA.
4) Isocitrate => Glyoxylate. Isocitrate <=> Succinate + Glyoxylate (R00479, EC 4.1.3.1). Catalysed by isocitrate/methylisocitrate lyase: aceA (E4M01_06720).
5) Acetyl-CoA + Glyoxylate <=> (S)-Malate. (S)-Malate + CoA <=> Acetyl-CoA + H2O + Glyoxylate (R00472, EC 2.3.3.9). Catalysed by malate synthase: E4M01_00075.
6) (S)-Malate <=> Oxaloacetate. (S)-Malate + NAD+ <=> Oxaloacetate + NADH + H+ (R00342, EC 1.1.1.37). Catalysed by malate dehydrogenase: mdh (E4M01_04805).

Reaction sequence 2:
1) Propanoyl-CoA => (S)-Methylmalonyl-CoA. ATP + Propanoyl-CoA + HCO3- <=> ADP + Orthophosphate + (S)-Methylmalonyl-CoA (R01859, EC 6.4.1.3). Catalysed by propionyl-CoA carboxylase alpha subunit: E4M01_10425; propionyl-CoA carboxylase beta subunit: E4M01_07465.
2) (S)-Methylmalonyl-CoA => (R)-Methylmalonyl-CoA. (R)-Methylmalonyl-CoA <=> (S)-Methylmalonyl-CoA (R02765, EC 5.1.99.1). Catalysed by methylmalonyl-CoA/ethylmalonyl-CoA epimerase: mce (E4M01_09385).
3) (R)-Methylmalonyl-CoA <=> Succinyl-CoA (R00833, EC 5.4.99.2). Catalysed by methylmalonyl-CoA mutase: scpA (E4M01_00550), E4M01_00555.

Reaction sequence 3 (genes listed for only part of it):
1) Acetyl-CoA => Acetoacetyl-CoA. 2 Acetyl-CoA <=> CoA + Acetoacetyl-CoA (R00238, EC 2.3.1.9). Catalysed by acetyl-CoA C-acetyltransferase: E4M01_00565, E4M01_01440, E4M01_11110, E4M01_14160.
2) Acetoacetyl-CoA => (R)-3-Hydroxybutanoyl-CoA. (R)-3-Hydroxybutanoyl-CoA + NADP+ <=> Acetoacetyl-CoA + NADPH + H+ (R01977, EC 1.1.1.36). Catalysed by acetoacetyl-CoA reductase: phbB (E4M01_12575).
3) (R)-3-Hydroxybutanoyl-CoA => Crotonoyl-CoA. (R)-3-Hydroxybutanoyl-CoA <=> Crotonoyl-CoA + H2O (R03027, EC 4.2.1.55). Catalysed by 3-hydroxybutyryl-CoA dehydratase: E4M01_05455.
4) Crotonoyl-CoA => (2S)-Ethylmalonyl-CoA. Reaction R09291.
5) (2S)-Ethylmalonyl-CoA <=> (2R)-Ethylmalonyl-CoA (R09979, EC 5.1.99.1). Catalysed by methylmalonyl-CoA/ethylmalonyl-CoA epimerase: mce.
6) (2R)-Ethylmalonyl-CoA => (2S)-Methylsuccinyl-CoA. Reaction R09292.
7) (2S)-Methylsuccinyl-CoA => 2-Methylfumaryl-CoA. Reaction R09293.
8) 2-Methylfumaryl-CoA => L-erythro-3-Methylmalyl-CoA. Reaction R05076.
9) L-erythro-3-Methylmalyl-CoA => Propanoyl-CoA + Glyoxylate. Reaction R00934.
10) Glyoxylate <=> L-Malyl-CoA. Reaction R00473.
11) L-Malyl-CoA => (S)-Malate. Reaction R10612.
12) From the product of step 9: Propanoyl-CoA => (S)-Methylmalonyl-CoA. Reaction R01859 (E4M01_10425, E4M01_07465), as in step 1 of reaction sequence 2.
13) (S)-Methylmalonyl-CoA => (R)-Methylmalonyl-CoA. Reaction R02765 (mce), as in step 2 of reaction sequence 2.
14) (R)-Methylmalonyl-CoA => Succinyl-CoA. Reaction R00833 (scpA, E4M01_00555), as in step 3 of reaction sequence 2.

Further reactions:
* 2-Phosphoglycolate => Glycolate. 2-Phosphoglycolate + H2O <=> Glycolate + Orthophosphate (R01334, EC 3.1.3.18). Catalysed by phosphoglycolate phosphatase: E4M01_07225, E4M01_11620.
* Hydrogen peroxide => Oxygen. 2 Hydrogen peroxide <=> Oxygen + 2 H2O (R00009, EC 1.11.1.6). Catalysed by catalase: E4M01_13135.
* Glycine => L-Serine. 5,10-Methylenetetrahydrofolate + Glycine + H2O <=> Tetrahydrofolate + L-Serine (R00945, EC 2.1.2.1). Catalysed by glycine hydroxymethyltransferase: E4M01_11715.
* Hydroxypyruvate => D-Glycerate. D-Glycerate + NAD+ <=> Hydroxypyruvate + NADH + H+ (R01388, EC 1.1.1.26). Catalysed by glyoxylate reductase: E4M01_04750.
* Glycine => Ammonia. Glycine + Tetrahydrofolate + NAD+ <=> 5,10-Methylenetetrahydrofolate + Ammonia + CO2 + NADH + H+ (R01221, EC 1.4.1.27). Catalysed by glycine cleavage system P protein (glycine dehydrogenase) subunit 1: E4M01_12815; glycine cleavage system P protein (glycine dehydrogenase) subunit 2: E4M01_12820; dihydrolipoyl dehydrogenase: lpdA (E4M01_00020), lpdA (E4M01_00615), lpdA (E4M01_09120); glycine cleavage system T protein (aminomethyltransferase): gcvT (E4M01_12800); glycine cleavage system H protein: gcvH (E4M01_12805).
* Glycolate <=> Glyoxylate. Glycolate + NAD+ <=> Glyoxylate + NADH + H+ (R00717, EC 1.1.1.26). Catalysed by glyoxylate reductase: E4M01_04750.
* L-Glutamate => L-Glutamine. ATP + L-Glutamate + Ammonia <=> ADP + Orthophosphate + L-Glutamine (R00253, EC 6.3.1.2). Catalysed by glutamine synthetase: glnA (E4M01_06215).
* Acetate => Acetyl-CoA. ATP + Acetate + CoA <=> AMP + Diphosphate + Acetyl-CoA (R00235, EC 6.2.1.1). Catalysed by acetyl-CoA synthetase: acs (E4M01_13575).
* 4-Hydroxy-2-oxoglutarate <=> Pyruvate + Glyoxylate (R00470, EC 4.1.3.42). Catalysed by 2-dehydro-3-deoxyphosphogluconate aldolase / (4S)-4-hydroxy-2-oxoglutarate aldolase: E4M01_04580.
* N-Formylderivatives => Formate. L-Formylkynurenine + H2O <=> Formate + L-Kynurenine (R01959, EC 3.5.1.9). Catalysed by arylformamidase: E4M01_04570.

Name of this pathway: Glyoxylate and dicarboxylate metabolism - Brevundimonas sp. MF30-B
KEGG pathway brf00630
Class: Metabolism > Carbohydrate metabolism

Modules complete in this genome:
* Glyoxylate cycle (M00012)
* Propanoyl-CoA metabolism, propanoyl-CoA => succinyl-CoA (M00741)
* Glycine cleavage system (M00621)
